Fructose and mannose metabolism in Enterococcus faecalis ERV31
Subsystem of AGORA2 Enterococcus faecalis ERV31, a genome-scale metabolic model of Enterococcus faecalis ERV31, version 2.01. It holds 18 reactions and 29 genes.

1. ATP:erythritol 4-phosphotransferase (ETLPT)
   ATP + Erythritol <-> ADP + D-Erythritol 4-phosphate  (cytosol)
   Genes: HMPREF1332_RS09435 or WP_002357138.1

2. Fructose-2, 6-Bisphosphate 2-Phosphatase (FBP26), EC 3.1.3.46
   beta-D-fructofuranose 2,6-bisphosphate(4-) + H2O -> D-Fructose 6-phosphate + phosphate  (cytosol)
   Genes: WP_002415851.1 or HMPREF1332_RS11155

3. ADP:D-fructose-6-phosphate 1-phosphotransferase (ADP1P)
   ADP + D-Fructose 6-phosphate <-> AMP + D-Fructose 1,6-bisphosphate + H+  (cytosol)
   Genes: WP_002355101.1 or HMPREF1332_RS00630

4. ITP:D-fructose-6-phosphate 1-phosphotransferase (ITPF6PT)
   D-Fructose 6-phosphate + ITP(3-) <-> D-Fructose 1,6-bisphosphate + H+ + IDP(3-)  (cytosol)
   Genes: HMPREF1332_RS04575

5. mannitol-1-phosphate 5-dehydrogenase (M1PD), EC 1.1.1.17
   D-Mannitol 1-phosphate + NAD+ <-> D-Fructose 6-phosphate + H+ + NADH  (cytosol)
   Genes: (WP_002383679.1 or HMPREF1332_RS12525) or (WP_002383679.1 or HMPREF1332_RS12525)

6. Mannose-6-Phosphate Isomerase (MAN6PI), EC 5.3.1.8
   D-Mannose 6-phosphate <-> D-Fructose 6-phosphate  (cytosol)
   Genes: WP_002356580.1 or HMPREF1332_RS08955

7. sorbitol-6-phosphate dehydrogenase (SBTPD), EC 1.1.1.140
   NAD+ + D-Sorbitol 6-phosphate <-> D-Fructose 6-phosphate + H+ + NADH  (cytosol)
   Genes: (WP_002355987.1 or HMPREF1332_RS00470) or (HMPREF1332_RS00470 or WP_002355987.1)

8. UTP:D-Fructose-6-Phosphate 1-Phosphotransferase (r0191)
   D-Fructose 6-phosphate + UTP -> D-Fructose 1,6-bisphosphate + H+ + UDP  (cytosol)
   Genes: HMPREF1332_RS04575

9. Fucokinase (FK), EC 2.7.1.52
   ATP + L-fucose -> ADP + L-Fucose 1-phosphate + H+  (cytosol)
   Genes: HMPREF1332_RS04470 or WP_002382994.1 or WP_002375928.1 or HMPREF1332_RS04350

10. Hexokinase (D-Mannose:ATP) (HEX4), EC 2.7.1.1, 2.7.1.7
   ATP + D-Mannose -> ADP + H+ + D-Mannose 6-phosphate  (cytosol)

11. Phosphomannomutase (PMANM), EC 5.4.2.8
   D-Mannose 1-phosphate <-> D-Mannose 6-phosphate  (cytosol)
   Genes: HMPREF1332_RS02535

12. salicylaldehyde:NAD+ oxidoreductase (SCALDOR)
   H2O + NAD+ + Salicylaldehyde <-> 2 H+ + NADH + Salicylic acid, o-Hydroxybenzoic acid  (cytosol)
   Genes: WP_002382160.1 or HMPREF1332_RS14680

13. xylose isomerase (XYLI2), EC 5.3.1.5
   D-glucose <-> D-Fructose  (cytosol)
   Genes: (HMPREF1332_RS13515 or WP_002382853.1) or (WP_002357685.1 or HMPREF1332_RS05445)

14. Hexokinase (D-Fructose:ATP) (HEX7), EC 2.7.1.1, 2.7.1.4
   ATP + D-Fructose -> ADP + D-Fructose 6-phosphate + H+  (cytosol)

15. Ketohexokinase (KHK), EC 2.7.1.3
   ATP + D-Fructose -> ADP + D-Fructose 1-phosphate + H+  (cytosol)
   Genes: HMPREF1332_RS11715

16. D-Fructose 1-Phosphate D-Glyceraldehyde-3-Phosphate-Lyase (FBA2), EC 4.1.2.13
   D-Fructose 1-phosphate <-> Dihydroxyacetone phosphate + D-Glyceraldehyde  (cytosol)
   Genes: HMPREF1332_RS14755

17. Triokinase (TRIOK), EC 2.7.1.28
   ATP + D-Glyceraldehyde -> ADP + Glyceraldehyde 3-phosphate + H+  (cytosol)
   Genes: HMPREF1332_RS08700 or HMPREF1332_RS03280 or WP_002382633.1

18. UTP:D-Tagatose 6-phosphate 1-phosphotransferase (r0612)
   D-Tagatose 6-phosphate + UTP <-> H+ + D-Tagatose 1,6-biphosphate + UDP  (cytosol)
   Genes: HMPREF1332_RS04575

Genes: WP_002355101.1, HMPREF1332_RS00630, HMPREF1332_RS09435, WP_002357138.1, HMPREF1332_RS14755, WP_002415851.1, HMPREF1332_RS11155, HMPREF1332_RS04470, WP_002382994.1, WP_002375928.1, HMPREF1332_RS04350, HMPREF1332_RS04575, HMPREF1332_RS11715, WP_002383679.1, HMPREF1332_RS12525, WP_002356580.1, HMPREF1332_RS08955, HMPREF1332_RS02535, WP_002355987.1, HMPREF1332_RS00470, WP_002382160.1, HMPREF1332_RS14680, HMPREF1332_RS08700, HMPREF1332_RS03280, WP_002382633.1, HMPREF1332_RS13515, WP_002382853.1, WP_002357685.1, HMPREF1332_RS05445